Tetrahydrobiopterin metabolism in Acinetobacter baumannii ABNIH15
Subsystem of AGORA2 Acinetobacter baumannii ABNIH15, a genome-scale metabolic model of Acinetobacter baumannii ABNIH15, version 2.01. It holds 3 reactions and 3 genes.

reaction | equation | compartment | EC | gene rule | PMID
DHPR: 6, 7-Dihydropteridine Reductase | 6,7-dihydrobiopterin + H+ + NADH => NAD+ + 5,6,7,8-tetrahydrobiopterin | cytosol | 1.5.1.34 | ABNIH15_RS34600 or ABNIH15_RS32875 | -
GTPCI: GTP Cyclohydrolase I | GTP + H2O => 7,8-dihydroneopterin 3-triphosphate(4-) + Formate + H+ | cytosol | 3.5.4.16 | 1094479.3.2195_1.peg | -
r0398: NADPH:6, 7-Dihydropteridine Oxidoreductase Ec:1.5.1.34 | 6,7-dihydrobiopterin + H+ + NADPH => NADP+ + 5,6,7,8-tetrahydrobiopterin | cytosol | - | ABNIH15_RS32875 or ABNIH15_RS34600 | -